Path2Models BMID000000141168: Arachidonic acid metabolism
Organism: Acidithiobacillus caldus (strain SM-1)
3 reactions and 3 genes.
The model assigns no subsystems; reactions are grouped by the KEGG pathway of their KEGG reaction, so a group may be only a fragment of its pathway. Arrows are two-way because the pipeline did not curate directions.

1. Glutathione: 15-HPETE oxidoreductase, EC 1.11.1.9
   15(S)-HPETE(1-) + 2 glutathione <=> glutathione disulfide(2-) + H2O + 15(S)-HETE(1-)  (intracellular)
   Genes: ATC_RS13915 [Atc_2782]

2. Glutathione: 5-HPETE oxidoreductase, EC 1.11.1.9
   2 glutathione + 5(S)-HPTE <=> glutathione disulfide(2-) + H2O + 5-hydroxy-6E,8Z,11Z,14Z-icosatetraenoate  (intracellular)
   Genes: ATC_RS13915 [Atc_2782]

3. (5-Glutamyl)-peptide:amino-acid 5-glutamyltransferase, EC 2.3.2.2
   H(+) + an L-amino acid + leukotriene C4 <=> 5-L-glutamyl amino acid + leukotriene D4  (intracellular)
   Genes: ATC_RS14565 [Atc_m029] or MetaCyc_GJBS_2963_MONOMER